A KEGG organism pathway
Organism: Aurantimicrobium sp. INA4 (Prokaryotes > Bacteria > Actinomycetota > Aurantimicrobium)
Projected from a reference pathway through KEGG orthologs, so not all of it need apply to this organism.
Only part of this genome's gene assignments is listed here.

## Reactions
sn-Glycerol 3-phosphate <=> Glycerone phosphate. sn-Glycerol 3-phosphate + NAD+ <=> Glycerone phosphate + NADH + H+ (R00842, EC 1.1.1.94). Catalysed by glycerol-3-phosphate dehydrogenase (NAD(P)+): gpsA (AINA4_10290).
sn-Glycerol 3-phosphate <=> Glycerone phosphate. sn-Glycerol 3-phosphate + NADP+ <=> Glycerone phosphate + NADPH + H+ (R00844, EC 1.1.1.94). Catalysed by glycerol-3-phosphate dehydrogenase (NAD(P)+): gpsA.
CDP-diacylglycerol => Phosphatidylglycerophosphate. CDP-diacylglycerol + sn-Glycerol 3-phosphate <=> CMP + Phosphatidylglycerophosphate (R01801, EC 2.7.8.5). Catalysed by CDP-diacylglycerol---glycerol-3-phosphate 3-phosphatidyltransferase: pgsA (AINA4_09850).

Name of this pathway: Glycerophospholipid metabolism - Aurantimicrobium sp. INA4
KEGG pathway aut00564
Class: Metabolism > Lipid metabolism
